NP_bin_45_pep (JianfengLiu1/Biohydrogen_GEMs_iMeta): Transport, Outer Membrane
Organism: an organism or community that the file does not name
11 reactions.
The model file names no subsystems; reactions are grouped by the subsystem or pathway that their identifiers have in BiGG, VMH, KEGG or MetaCyc, so a group may be only a fragment of its pathway.

1. Ferric-dicitrate transport via ton system (extracellular) (FE3DCITtonex)
   Fe(III)dicitrate [extracellular space] + H+ [periplasm] -> Fe(III)dicitrate [periplasm] + H+ [cytosol]

Boundary reactions, extracellular space, leaves the system: Dodecanoate (n-C12:0); Hexadecanoate (n-C16:0); Hexadecenoate (n-C16:1); Maltohexaose; Octadecanoate (n-C18:0); Octadecenoate (n-C18:1); Tetradecanoate (n-C14:0); Tetradecenoate (n-C14:1).

Boundary reactions, extracellular space, both ways: 2-Oxoarginine.

Boundary reactions, periplasm, both ways: 3 Hydroxy 4Z decenic acid.